Exchange and demand reactions in Lactiplantibacillus plantarum
Subsystem of Lactobacillus plantarum strain Lp510 (Tjmoutinho/Lactobacillus), a genome-scale metabolic model of Lactiplantibacillus plantarum. It holds 101 reactions.

Boundary reactions, extracellular, both ways: H+; L-methionine R-oxide; Pb; Glycine; L-alanylglycine; ala-L-Thr-L; ala-L-glu-L; Salicin; Cd2+; GLUM; D-Fructose; Glycerol-3-phosphate; H2O; L-Glutamate; Na+; Cu2+; L-Arabinose; D-Mannitol; Cys-Gly; GLCN; NH3; Fe2+; Maltose; Glycerol; Gly-Met; Phosphate; L-Methionine; Choline sulfate; Zn2+; Choline; ala-L-asp-L; Sucrose; Dulcose; Gly-Phe; D-Serine; L-Serine; Xylose; Ferrichrome; D-Methionine; N-Acetyl-D-glucosamine; Butyro-betaine; Gly-Cys; Ursin; XAN; Gly-Gln; Allantoin; Riboflavin; Sorbitol; D-Alanine; Galactose; L-Malate; 2-Oxoglutarate; Cytosine; Mg; K+; D-Mannose; Thiamin; L-Lactate; L-Lysine; BET; Gly-Tyr; fe3; Mn2+; Co2+; ARSENOBETAINE; L-Methionine S-oxide; Hg2+; Ala-Leu; gly-asp-L; D-Glucose; TRHL; D-Ribose; HYXN; crotonobetaine; gly-pro-L; Gly-Leu; BIOT; O2; gly-glu-L; Ala-Gln; Uracil; L-Glutamine; met-L-ala-L; gly-asn-L; Ala-His; CELB; CO2; PAN; ocdca; Folate; Ca2+; Spermidine; Menaquinone 7; L-Isoleucine; Heme; Nicotinamide ribonucleotide; Cl-; Sulfate; Lanosterol; L-Valine.

Boundary reactions, cytosol, both ways: Biomass.